The Consensus Genome-Scale Metabolic Model of Yeast (vttresearch/Comp2GPR), a genome-scale metabolic model of Saccharomyces cerevisiae S288C: subsystems with one or two reactions

Transport [e, ce]
- zymosterol [extracellular] ⇌ zymosterol [cell envelope]. zymosterol transport, encoded by PDR11 or AUS1. PMID 12077145.

Ascospore biosynthesis
- H+ + NADPH + trans-2,trans-4-dodecadienoyl-CoA → NADP(+) + trans-dodec-3-enoyl-CoA in the peroxisome. 2,4-dienoyl-CoA reductase (trans-2,trans-4-dodecadienoyl-CoA) (EC 1.3.1.34), encoded by SPS19. PMID 12697341.
- H+ + NADPH + trans-2,trans-4-tetradecadienoyl-CoA → NADP(+) + trans-tetradec-3-enoyl-CoA in the peroxisome. 2,4-dienoyl-CoA reductase (trans-2,trans-4-tetradecadienoyl-CoA) (EC 1.3.1.34), encoded by SPS19. PMID 12697341.

Superoxide metabolism
- 2 H+ + 2 superoxide → hydrogen peroxide + oxygen in the mitochondrion. superoxide:superoxide oxidoreductase (EC 1.15.1.1), encoded by SOD2. added after new annotation (PR #142) | rxnDirection curated (PR #227)
- 2 H+ + 2 superoxide → hydrogen peroxide + oxygen in the cytoplasm. superoxide:superoxide oxidoreductase (EC 1.15.1.1), encoded by SOD1. added after new annotation (PR #142) | rxnDirection curated (PR #227)

Transport [m, v]
- Zn(2+) [mitochondrion] ⇌ Zn(2+) [vacuole]. Zinc transporter YKE4, encoded by ZRC1 or COT1. added after new annotation (PR #142)

Other
- NADP(+) + (S)-benzoin ⇌ H+ + NADPH + benzil in the cytoplasm. Benzil reductase ((S)-benzoin forming) IRC24 (EC 1.1.1.320) (Increased recombination centers protein 24), encoded by IRC24. added after new annotation (PR #142)
- H2O + Benzamide ⇌ ammonium + Benzoate in the cytoplasm. Acylamide aminohydrolase (EC 3.5.1.4), encoded by AMD2. added after new annotation (PR #142)

Threonylcarbamoyladenosine metabolism
- ATP + bicarbonate + L-threonine → diphosphate + H2O + L-Threonylcarbamoyladenylate in the cytoplasm. ATP:L-threonyl,bicarbonate adenylyltransferase (EC 2.7.7.87), encoded by SUA5. added after new annotation (PR #142)

Peptidyl-diphthamide biosynthetic process
- ammonium + ATP + Peptide diphthine → AMP + diphosphate + H+ + Peptide diphthamide in the cytoplasm. diphthine:ammonia ligase (AMP-forming) (EC 6.3.1.14), encoded by DPH6. added after new annotation (PR #142)

DNA repair
- H2O + 8-oxo-dGTP → diphosphate + H+ + 8-oxo-dGMP in the peroxisome. 8-oxo-dGTP diphosphohydrolase (EC 3.6.1.55), encoded by PCD1. added after new annotation (PR #142) | model.S(608,3642) curated (PR #222) | rxnDirection curated (PR #227)

Ascorbate and aldarate metabolism
- 2 H2O + NAD + D-Glucuronolactone → 3 H+ + NADH + D-Glucarate in the cytoplasm. D-Glucuronolactone:NAD+ oxidoreductase (EC 1.2.1.3), encoded by HFD1. added after new annotation (PR #142) | rxnDirection curated (PR #227)
- H2O + NAD + 4-Trimethylammoniobutanal ⇌ 2 H+ + NADH + 4-Trimethylammoniobutanoate in the cytoplasm. 4-Trimethylammoniobutanal:NAD+ 1-oxidoreductase; 4-Trimethylammoniobutanal:NAD+ oxidoreductase (EC 1.2.1.3), encoded by HFD1. added after new annotation (PR #142) | model.S(601,3658) curated (PR #222)

Insect hormone biosynthesis
- H2O + NAD + 2-trans,6-trans-Farnesal ⇌ 2 H+ + NADH + Farnesoic acid in the cytoplasm. farnesal:NAD+ oxidoreductase (EC 1.2.1.3), encoded by HFD1. added after new annotation (PR #142) | model.S(601,3668) curated (PR #222)

Taurine and hypotaurine metabolism
- H2O + cysteamine S-phosphate → phosphate + cysteamine in the cytoplasm. alkaline phosphatase (EC 3.1.3.-), no gene assigned. added after the Biolog update (PR #149); rhea:37251;cysteamine S-phosphate_P Source
- oxygen + cysteamine → H+ + hypotaurine in the cytoplasm. Cysteamine:oxygen oxidoreductase (EC 1.13.11.19), no gene assigned. added after the Biolog update (PR #149); rhea:14409;cysteamine S-phosphate_P Source

Transport between c and e
- heme a [cytoplasm] ⇌ heme a [extracellular]. heme a transport, cytoplasm-extracellular, no gene assigned.